Linoleic acid metabolism in Mycobacterium smegmatis (strain ATCC 700084 / mc(2)155)
Subsystem of Path2Models BMID000000141548, a genome-scale metabolic model of Mycobacterium smegmatis (strain ATCC 700084 / mc(2)155). It holds 2 reactions and 9 genes.
The model assigns no subsystems; reactions are grouped by the KEGG pathway of their KEGG reaction, so a group may be only a fragment of its pathway. Arrows are two-way because the pipeline did not curate directions.

- H(+) + NADH(2-) + 13-KODE <-> NAD(+) + 13(S)-HODE in the intracellular. 13-HODE:NAD+ oxidoreductase, encoded by MSMEG_0096 or MSMEG_1370 or MSMEG_1630 or MSMEG_1795 or MSMEG_2882 or MSMEG_3009 or MSMEG_5430 or MSMEG_6296.
- 2 H2O + gamma-linolenate + an oxidized electron acceptor <-> AH2 + linoleate + dioxygen in the intracellular. Linoleoyl-CoA,hydrogen-donor:oxygen oxidoreductase (EC 1.14.19.-, 1.14.19.3), encoded by MSMEG_1886.

Genes: MSMEG_0096, MSMEG_1370, MSMEG_1630, MSMEG_1795, MSMEG_2882, MSMEG_3009, MSMEG_5430, MSMEG_6296, MSMEG_1886